Macromolecule biosynthesis in Shewanella woodyi ATCC 51908
Subsystem of Shewanella_woodyi_ATCC_51908_SEED_model (yw595/SEED), a genome-scale metabolic model of Shewanella woodyi ATCC 51908. It holds 3 reactions and 104 genes.

reaction | equation | compartment | EC | gene rule | PMID
Protein biosynthesis | -> Protein biosynthesis | cytosol | - | peg.930 and peg.4636 and peg.4637 and peg.3082 and peg.2046 and peg.2047 and peg.4501 and peg.4502 and peg.4368 and peg.2199 and peg.347 and peg.3655 and peg.3246 and peg.1146 and peg.2460 and peg.2461 and peg.2463 and peg.4157 and peg.4158 and peg.4160 and peg.1202 and peg.3230 and peg.2547 and peg.37 and peg.4873 and peg.2018 and peg.2451 and peg.3216 and peg.1280 and peg.1957 and peg.4606 and peg.4608 and peg.4609 and peg.4610 and peg.4611 and peg.4613 and peg.4614 and peg.4615 and peg.4616 and peg.4617 and peg.4618 and peg.4619 and peg.4620 and peg.4621 and peg.4622 and peg.4623 and peg.4624 and peg.4625 and peg.4626 and peg.4627 and peg.4628 and peg.4629 and peg.4630 and peg.4631 and peg.4632 and peg.4633 and peg.12 and peg.13 and peg.4640 and peg.4641 and peg.4642 and peg.3302 and peg.1530 and peg.1709 and peg.1049 and peg.4169 and peg.4170 and peg.3515 and peg.1277 and peg.4371 and peg.1246 and peg.1243 and peg.994 and peg.995 | -
DNA replication | -> DNA replication | cytosol | - | (peg.2174 and peg.4136 and peg.4138 and peg.4370 and peg.3657 and peg.2876 and peg.2877 and peg.1783 and peg.4441 and peg.541 and peg.1963 and peg.1773 and peg.2280 and peg.1144 and peg.634 and peg.2143) or (peg.3231 and peg.4136 and peg.4138 and peg.4370 and peg.3657 and peg.2876 and peg.2877 and peg.1783 and peg.4441 and peg.541 and peg.1963 and peg.1773 and peg.2280 and peg.1144 and peg.634 and peg.2143) or (peg.2174 and peg.4136 and peg.4138 and peg.4370 and peg.3657 and peg.2876 and peg.2877 and peg.1783 and peg.4441 and peg.2817 and peg.2819 and peg.1963 and peg.1773 and peg.2280 and peg.1144 and peg.634 and peg.2143) or (peg.3231 and peg.4136 and peg.4138 and peg.4370 and peg.3657 and peg.2876 and peg.2877 and peg.1783 and peg.4441 and peg.2817 and peg.2819 and peg.1963 and peg.1773 and peg.2280 and peg.1144 and peg.634 and peg.2143) | -
RNA transcription | -> RNA transcription | cytosol | - | peg.1143 and peg.4638 and peg.4639 and peg.2676 and peg.1245 and peg.1232 and peg.3519 and peg.1156 and peg.4872 and peg.4607 and peg.263 | -